One subsystem of EMBL GEMs Lactobacillus fermentum IFO 3956, a genome-scale metabolic model of Lactobacillus fermentum IFO 3956: 11 reactions and 13 genes.
The model file names no subsystems; reactions are grouped by the subsystem or pathway that their identifiers have in BiGG, VMH, KEGG or MetaCyc, so a group may be only a fragment of its pathway.

1. Allantoate amidinohydrolase  reversible, EC 3.5.3.4
   Allantoate + H2O <-> (-)-Ureidoglycolate + Urea  (cytosol)
   Genes: WP_012390775.1

2. Phosphoribosylpyrophosphate synthetase, EC 2.7.6.1
   ATP + Alpha-D-Ribose 5-phosphate <-> AMP + H+ + 5-Phospho-alpha-D-ribose 1-diphosphate  (cytosol)
   Genes: FA028_RS00510 [WP_003683994_1] or WP_012391009.1

3. ATP phosphoribosyltransferase, EC 2.4.2.17
   ATP + 5-Phospho-alpha-D-ribose 1-diphosphate -> Diphosphate + 1-(5-Phosphoribosyl)-ATP  (cytosol)
   Genes: WP_003685142.1

4. Phosphoribosyl-ATP pyrophosphatase, EC 3.6.1.31
   H2O + 1-(5-Phosphoribosyl)-ATP -> H+ + Diphosphate + 1-(5-Phosphoribosyl)-AMP  (cytosol)
   Genes: hisE [WP_003681874_1] or WP_003685131.1

5. Phosphoribosyl-AMP cyclohydrolase, EC 3.5.4.19
   H2O + 1-(5-Phosphoribosyl)-AMP -> 1-(5-Phosphoribosyl)-5-[(5-phosphoribosylamino)methylideneamino]imidazole-4-carboxamide  (cytosol)
   Genes: WP_003685131.1

6. 1-(5-phosphoribosyl)-5-[(5-phosphoribosylamino)methylideneamino)imidazole-4-carboxamide isomerase, EC 5.3.1.16
   1-(5-Phosphoribosyl)-5-[(5-phosphoribosylamino)methylideneamino]imidazole-4-carboxamide <-> 5-[(5-phospho-1-deoxyribulos-1-ylamino)methylideneamino]-1-(5-phosphoribosyl)imidazole-4-carboxamide  (cytosol)
   Genes: WP_012391117.1

7. Imidazole-glycerol-3-phosphate synthase, EC 4.1.3.-
   L-Glutamine + 5-[(5-phospho-1-deoxyribulos-1-ylamino)methylideneamino]-1-(5-phosphoribosyl)imidazole-4-carboxamide -> 5-Amino-1-(5-Phospho-D-ribosyl)imidazole-4-carboxamide + D-erythro-1-(Imidazol-4-yl)glycerol 3-phosphate + L-Glutamate + H+  (cytosol)
   Genes: WP_012391118.1 or (WP_012391116.1 and WP_012391118.1)

8. Imidazoleglycerol-phosphate dehydratase, EC 4.2.1.19
   D-erythro-1-(Imidazol-4-yl)glycerol 3-phosphate -> H2O + 3-(Imidazol-4-yl)-2-oxopropyl phosphate  (cytosol)
   Genes: WP_012391115.1

9. Histidinol-phosphate transaminase, EC 2.6.1.9
   L-Glutamate + 3-(Imidazol-4-yl)-2-oxopropyl phosphate -> 2-Oxoglutarate + L-Histidinol phosphate  (cytosol)
   Genes: WP_012391119.1

10. Histidinol-phosphatase, EC 3.1.3.15
   H2O + L-Histidinol phosphate -> L-Histidinol + Phosphate  (cytosol)
   Genes: WP_003685146.1

11. Histidinol dehydrogenase, EC 1.1.1.23
   H2O + L-Histidinol + 2 Nicotinamide adenine dinucleotide -> 3 H+ + L-Histidine + 2 Nicotinamide adenine dinucleotide - reduced  (cytosol)
   Genes: WP_012391114.1

Subsystem: Histidine metabolism